One subsystem of Curtobacterium sp. Leaf154 (dtriadis/ModelSEEDpy), a genome-scale metabolic model of Curtobacterium sp. Leaf154: 22 reactions and 23 genes.
The model file names no subsystems; reactions are grouped by the subsystem or pathway that their identifiers have in BiGG, VMH, KEGG or MetaCyc, so a group may be only a fragment of its pathway.

1. N2-Acetyl-L-ornithine:2-oxoglutarate aminotransferase, EC 2.6.1.11
   2-Oxoglutarate + N-Acetylornithine <-> L-Glutamate + 2-Acetamido-5-oxopentanoate  (cytosol)
   Genes: ASF75_RS11810

2. ATP:L-glutamate 5-phosphotransferase, EC 2.7.2.11
   ATP + L-Glutamate -> ADP + L-Glutamyl 5-phosphate  (cytosol)
   Genes: ASF75_RS11000

3. L-glutamate-5-semialdehyde:NADP+ 5-oxidoreductase (phosphorylating), EC 1.2.1.41
   NADPH + H+ + L-Glutamyl 5-phosphate -> NADP + Phosphate + L-Glutamate5-semialdehyde  (cytosol)
   Genes: ASF75_RS10995

4. L-Ornithine:2-oxo-acid aminotransferase, EC 2.6.1.13
   2-Oxoglutarate + Ornithine <-> L-Glutamate + L-Glutamate5-semialdehyde  (cytosol)
   Genes: ASF75_RS14315

5. Acetyl-CoA:L-glutamate N-acetyltransferase, EC 2.3.1.1
   Acetyl-CoA + L-Glutamate -> CoA + H+ + N-Acetyl-L-glutamate  (cytosol)
   Genes: ASF75_RS11820 or ASF75_RS03920 or ASF75_RS06080 or ASF75_RS08380 or ASF75_RS13530 or ASF75_RS14160

6. N2-Acetyl-L-ornithine:L-glutamate N-acetyltransferase, EC 2.3.1.35
   L-Glutamate + N-Acetylornithine <-> Ornithine + N-Acetyl-L-glutamate  (cytosol)
   Genes: ASF75_RS11820

7. L-ornithine ammonia-lyase (cyclizing; L-proline-forming), EC 4.3.1.12
   Ornithine -> NH3 + L-Proline  (cytosol)
   Genes: ASF75_RS06120

8. Proline dehydrogenase, EC 1.5.99.8
   FAD + L-Proline <-> FADH2 + 1-Pyrroline-5-carboxylate  (cytosol)
   Genes: ASF75_RS00305 or ASF75_RS14370

9. L-Proline:NADP+ 5-oxidoreductase, EC 1.5.1.2
   NADP + L-Proline <-> NADPH + 2 H+ + 1-Pyrroline-5-carboxylate  (cytosol)
   Genes: ASF75_RS08845

10. L-Proline:NAD+ 5-oxidoreductase, EC 1.5.1.2
   NAD + L-Proline <-> NADH + 2 H+ + 1-Pyrroline-5-carboxylate  (cytosol)
   Genes: ASF75_RS08845

11. Carbamoyl-phosphate:L-ornithine carbamoyltransferase, EC 2.1.3.3
   Ornithine + Carbamoylphosphate -> Phosphate + H+ + Citrulline  (cytosol)
   Genes: ASF75_RS11805

12. L-ornithine carboxy-lyase (putrescine-forming), EC 4.1.1.17
   Ornithine + H+ -> CO2 + Putrescine  (cytosol)

13. ATP:N-acetyl-L-glutamate 5-phosphotransferase, EC 2.7.2.8
   ATP + N-Acetyl-L-glutamate <-> ADP + n-acetylglutamyl-phosphate  (cytosol)
   Genes: ASF75_RS11815

14. N-acetyl-L-glutamate-5-semialdehyde:NADP+ 5-oxidoreductase (phosphrylating), EC 1.2.1.38
   NADPH + H+ + n-acetylglutamyl-phosphate -> NADP + Phosphate + 2-Acetamido-5-oxopentanoate  (cytosol)
   Genes: ASF75_RS11825

15. L-Glutamate 5-semialdehyde:NAD+ oxidoreductase, EC 1.2.1.88, 1.5.1.12
   H2O + NAD + L-Glutamate5-semialdehyde -> NADH + L-Glutamate + 2 H+  (cytosol)
   Genes: ASF75_RS00305 or ASF75_RS14370

16. L-glutamate 5-semialdehyde dehydratase (spontaneous)
   L-Glutamate5-semialdehyde -> H2O + H+ + 1-Pyrroline-5-carboxylate  (cytosol)

17. 4-Guanidinobutanamide amidohydrolase, EC 3.5.1.4
   H2O + 4-Guanidinobutanamide -> NH3 + 4-Guanidinobutanoate  (cytosol)
   Genes: ASF75_RS16060

18. N-Carbamoylputrescine amidohydrolase, EC 3.5.1.53
   H2O + 2 H+ + N-Carbamoylputrescine -> CO2 + NH3 + Putrescine  (cytosol)
   Genes: ASF75_RS06965

19. 4-Aminobutyraldehyde:NAD+ oxidoreductase, EC 1.2.1.3
   H2O + NADP + 4-Aminobutanal -> NADPH + 2 H+ + GABA  (cytosol)
   Genes: ASF75_RS03285

20. 4-aminobutanal:NAD+ 1-oxidoreductase, EC 1.2.1.-, 1.2.1.19, 1.2.1.3
   H2O + NAD + 4-Aminobutanal -> NADH + 2 H+ + GABA  (cytosol)
   Genes: ASF75_RS03285

21. Urea-1-carboxylate amidohydrolase, EC 3.5.1.54
   H2O + 3 H+ + Allophanate -> 2 CO2 + 2 NH3  (cytosol)
   Genes: ASF75_RS11700 and ASF75_RS06880 and ASF75_RS06885

22. rxn05129
   Phosphocreatine -> Phosphate + Creatinine  (cytosol)

Genes: ASF75_RS11000, ASF75_RS11820, ASF75_RS03920, ASF75_RS06080, ASF75_RS08380, ASF75_RS13530, ASF75_RS14160, ASF75_RS06120, ASF75_RS00305, ASF75_RS14370, ASF75_RS11810, ASF75_RS16060, ASF75_RS11815, ASF75_RS08845, ASF75_RS06965, ASF75_RS03285, ASF75_RS10995, ASF75_RS14315, ASF75_RS11825, ASF75_RS11700, ASF75_RS06880, ASF75_RS06885, ASF75_RS11805

Subsystem: Arginine and proline metabolism